EMBL GEMs Glutamicibacter arilaitensis KLBMP 5180: Nitrogen metabolism
Organism: Glutamicibacter arilaitensis KLBMP 5180
7 reactions and 7 genes.
The model file names no subsystems; reactions are grouped by the subsystem or pathway that their identifiers have in BiGG, VMH, KEGG or MetaCyc, so a group may be only a fragment of its pathway.

1. Allantoinase (ALLTN), EC 3.5.2.5
   Allantoin + H2O => Allantoate + H+  (cytosol)
   Genes: WP_060703000.1

2. GLYCL 2 (GLYCL_2), EC 2.1.2.10
   CO2 + 5,10-Methylenetetrahydrofolate + Nicotinamide adenine dinucleotide - reduced + Ammonium => Glycine + Nicotinamide adenine dinucleotide + 5,6,7,8-Tetrahydrofolate  (cytosol)
   Genes: WP_060702457.1

3. Carboxylic acid dissociation (H2CO3D)
   CO2 + H2O <=> Carbonic acid  (cytosol)
   Genes: WP_060700859.1

4. NADH:flavorubredoxin oxidoreductase (NHFRBO), EC 1.7.1.14
   H+ + Nicotinamide adenine dinucleotide - reduced + 2 Nitric oxide => H2O + Nitrous oxide + Nicotinamide adenine dinucleotide  (cytosol)
   Genes: WP_060701115.1 and WP_060702590.1

5. Nitric oxide dioxygenase (NODOx), EC 1.14.12.17
   Nicotinamide adenine dinucleotide - reduced + 2 Nitric oxide + 2 O2 => H+ + Nicotinamide adenine dinucleotide + 2 Nitrate  (cytosol)
   Genes: WP_060700586.1

6. Nitric oxide dioxygenase (NODOy), EC 1.14.12.17
   Nicotinamide adenine dinucleotide phosphate - reduced + 2 Nitric oxide + 2 O2 => H+ + Nicotinamide adenine dinucleotide phosphate + 2 Nitrate  (cytosol)
   Genes: WP_060700586.1

7. Ureidoglycolate hydrolase (UGLYCH), EC 3.5.3.19
   2 H+ + H2O + (-)-Ureidoglycolate => CO2 + Glyoxylate + 2 Ammonium  (cytosol)
   Genes: WP_060701070.1